One subsystem of Path2Models BMID000000141784, a genome-scale metabolic model of Legionella pneumophila subsp. pneumophila ATCC 43290: 15 reactions and 18 genes.
The model assigns no subsystems; reactions are grouped by the KEGG pathway of their KEGG reaction, so a group may be only a fragment of its pathway. Arrows are two-way because the pipeline did not curate directions.

reaction | equation | compartment | EC | gene rule | PMID
isocitrate hydro-lyase (cis-aconitate-forming) | H2O + cis-aconitate(3-) ⇌ isocitrate(3-) | intracellular | 4.2.1.3 | lp12_1628 | -
citrate hydro-lyase (cis-aconitate-forming) | H2O + cis-aconitate(3-) ⇌ citrate | intracellular | 4.2.1.3, 4.2.1.4 | lp12_1628 | -
acetyl-CoA:oxaloacetate C-acetyltransferase (thioester-hydrolysing) | H2O + acetyl-CoA(4-) + oxaloacetate ⇌ H(+) + CoA + citrate | intracellular | 2.3.3.1, 2.3.3.3, 4.1.3.7 | lp12_1353 | -
Acetyl-CoA:acetyl-CoA C-acetyltransferase | CoA + acetoacetyl-CoA(4-) ⇌ 2 acetyl-CoA(4-) | intracellular | 2.3.1.16, 2.3.1.9 | lp12_1535 or lp12_1764 | -
L-Glutamate:ammonia ligase (ADP-forming) | H(+) + L-glutamine zwitterion + ADP + phosphate ⇌ NH4(+) + ATP + L-glutamate | intracellular | 6.3.1.2 | lp12_1302 or lp12_2244 or lp12_0245 | -
glycine synthase | glycine + (6S)-5,6,7,8-tetrahydrofolate + NAD(+) ⇌ NADH(2-) + CO(2) + NH4(+) + (6R)-5,10-methylenetetrahydrofolate | intracellular | 1.4.4.2, 1.8.1.4, 2.1.2.10 | lp12_0118 or lp12_0119 | -
Formate:NAD+ oxidoreductase | formate + NAD(+) ⇌ NADH(2-) + CO(2) | intracellular | 1.2.1.2 | lp12_0286 | -
(S)-malate:NAD+ oxidoreductase | H(+) + NADH(2-) + oxaloacetate ⇌ NAD(+) + (S)-malate | intracellular | 1.1.1.299, 1.1.1.37, 1.1.1.38 | lp12_2345 | -
5,10-Methylenetetrahydrofolate:glycine hydroxymethyltransferase | (6R)-5,10-methylenetetrahydrofolate + H2O + glycine ⇌ L-serine + (6S)-5,6,7,8-tetrahydrofolate | intracellular | 2.1.2.1 | lp12_0734 or lp12_0119 | -
L-Serine:glyoxylate aminotransferase | L-serine + glyoxylate ⇌ glycine + 3-hydroxypyruvate | intracellular | 2.6.1.45 | lp12_0734 | -
4-hydroxy-2-oxoglutarate glyoxylate-lyase (pyruvate-forming) | pyruvate + glyoxylate ⇌ 4-hydroxy-2-oxoglutarate(2-) | intracellular | 4.1.1.3, 4.1.2.14, 4.1.3.16 | lp12_0423 | -
2-Phosphoglycolate phosphohydrolase | H2O + 2-phosphonatoglycolate(3-) ⇌ glycolate + phosphate | intracellular | 3.1.3.18 | lp12_2286 | -
(R)-3-Hydroxybutanoyl-CoA:NADP+ oxidoreductase | H(+) + acetoacetyl-CoA(4-) + NADPH ⇌ (R)-3-hydroxybutanoyl-CoA(4-) + NADP(+) | intracellular | 1.1.1.36 | lp12_0566 or lp12_0567 | -
(3R)-3-Hydroxybutanoyl-CoA hydro-lyase | H2O + crotonoyl-CoA(4-) ⇌ (R)-3-hydroxybutanoyl-CoA(4-) | intracellular | 1.1.1.36, 4.2.1.55 | lp12_0891 | -
D-Ribulose 1,5-bisphosphate oxygenase | 2 H(+) + 3-phospho-D-glycerate + 2-phosphonatoglycolate(3-) ⇌ D-ribulose 1,5-bisphosphate(4-) + dioxygen | intracellular | 4.1.1.-, 4.1.1.39 | lp12_1573 | -

Subsystem: Glyoxylate and dicarboxylate metabolism